Pathway: Biosynthesis of cofactors - Streptomyces griseofuscus (part 1 of 2)
KEGG pathway sgf01240
Organism: Streptomyces griseofuscus (Prokaryotes > Bacteria > Actinomycetota > Streptomyces)
The steps and any description are KEGG's general ones. This genome's genes are matched to them by orthology.
Class: Pathway map

## Heme biosynthesis, plants and bacteria, glutamate => heme (module M00121, complete in this genome)
1) L-Glutamate => L-Glutamyl-tRNA(Glu). tRNA(Glu) + L-Glutamate + ATP <=> L-Glutamyl-tRNA(Glu) + Diphosphate + AMP (R05578, EC 6.1.1.17). Catalysed by glutamyl-tRNA synthetase: gltX (HEP81_02491).
2) L-Glutamyl-tRNA(Glu) => (S)-4-Amino-5-oxopentanoate. L-Glutamyl-tRNA(Glu) + NADPH + H+ <=> (S)-4-Amino-5-oxopentanoate + tRNA(Glu) + NADP+ (R04109, EC 1.2.1.70). Catalysed by glutamyl-tRNA reductase: HEP81_03466.
3) (S)-4-Amino-5-oxopentanoate => 5-Aminolevulinate. 5-Aminolevulinate <=> (S)-4-Amino-5-oxopentanoate (R02272, EC 5.4.3.8). Catalysed by glutamate-1-semialdehyde 2,1-aminomutase: HEP81_00327, hemL_2 (HEP81_03410), HEP81_07114.
4) 5-Aminolevulinate => Porphobilinogen. 2 5-Aminolevulinate <=> Porphobilinogen + 2 H2O (R00036, EC 4.2.1.24). Catalysed by porphobilinogen synthase: HEP81_03456.
5) Porphobilinogen => Hydroxymethylbilane. 4 Porphobilinogen + H2O <=> Hydroxymethylbilane + 4 Ammonia (R00084, EC 2.5.1.61). Catalysed by hydroxymethylbilane synthase: HEP81_03465, hemC (HEP81_07092).
6) Hydroxymethylbilane => Uroporphyrinogen III. Hydroxymethylbilane <=> Uroporphyrinogen III + H2O (R03165, EC 4.2.1.75). Catalysed by uroporphyrinogen III methyltransferase / synthase: HEP81_03464.
7) Uroporphyrinogen III => Coproporphyrinogen III. Uroporphyrinogen III <=> Coproporphyrinogen III + 4 CO2 (R03197, EC 4.1.1.37). Catalysed by uroporphyrinogen decarboxylase: hemE (HEP81_01955).
8) Coproporphyrinogen III => Protoporphyrinogen IX. Coproporphyrinogen III + 2 S-Adenosyl-L-methionine <=> Protoporphyrinogen IX + 2 CO2 + 2 L-Methionine + 2 5'-Deoxyadenosine (R06895, EC 1.3.98.3). Catalysed by oxygen-independent coproporphyrinogen III oxidase: HEP81_07380.
9) Protoporphyrinogen IX => Protoporphyrin. Protoporphyrinogen IX + 3 Oxygen <=> Protoporphyrin + 3 Hydrogen peroxide (R03222, EC 1.3.3.4). Catalysed by protoporphyrinogen/coproporphyrinogen III oxidase: HEP81_00464, hemY (HEP81_00806), hemG (HEP81_01952).
10) Protoporphyrin => Heme. Protoporphyrin + Fe2+ <=> Heme + 2 H+ (R00310, EC 4.98.1.1). Catalysed by protoporphyrin/coproporphyrin ferrochelatase: hemH (HEP81_02193).

## Cobalamin biosynthesis, cobyrinate a,c-diamide => cobalamin (module M00122, complete in this genome)
1) Cob(II)yrinate a,c diamide => Adenosyl cobyrinate a,c diamide. 2 ATP + 2 Cob(II)yrinate a,c diamide + [Reduced NADPH---hemoprotein reductase] <=> 2 Triphosphate + 2 Adenosyl cobyrinate a,c diamide + [Oxidized NADPH---hemoprotein reductase] (R12184, EC 2.5.1.17). Catalysed by cob(I)alamin adenosyltransferase: HEP81_02666; cob(I)alamin adenosyltransferase: HEP81_05917.
2) Adenosyl cobyrinate a,c diamide => Adenosyl cobyrinate hexaamide. Adenosyl cobyrinate a,c diamide + 4 L-Glutamine + 4 ATP + 4 H2O <=> Adenosyl cobyrinate hexaamide + 4 L-Glutamate + 4 Orthophosphate + 4 ADP (R05225, EC 6.3.5.10). Catalysed by adenosylcobyric acid synthase: HEP81_05920.
3) Adenosyl cobyrinate hexaamide => Adenosyl cobinamide. ATP + Adenosyl cobyrinate hexaamide + (R)-1-Aminopropan-2-ol <=> ADP + Orthophosphate + Adenosyl cobinamide (R07302, EC 6.3.1.10). Catalysed by adenosylcobinamide-phosphate synthase: HEP81_05921.
4) Adenosyl cobinamide => Adenosyl cobinamide phosphate. Adenosyl cobinamide + ATP <=> Adenosyl cobinamide phosphate + ADP (R05221, EC 2.7.1.156). Catalysed by adenosylcobinamide kinase / adenosylcobinamide-phosphate guanylyltransferase: HEP81_05598. Alternatively: Adenosyl cobinamide + GTP <=> Adenosyl cobinamide phosphate + GDP (R06558, EC 2.7.1.156). Catalysed by adenosylcobinamide kinase / adenosylcobinamide-phosphate guanylyltransferase: HEP81_05598.
Alternative to steps 3-4: Adenosyl cobyrinate hexaamide => Adenosyl cobinamide phosphate. Adenosyl cobyrinate hexaamide + D-1-Aminopropan-2-ol O-phosphate + ATP <=> Adenosyl cobinamide phosphate + ADP + Orthophosphate (R06529, EC 6.3.1.10). Catalysed by adenosylcobinamide-phosphate synthase: HEP81_05921.
5) Adenosyl cobinamide phosphate => Adenosine-GDP-cobinamide. Adenosyl cobinamide phosphate + GTP <=> Adenosine-GDP-cobinamide + Diphosphate (R05222, EC 2.7.7.62). Catalysed by adenosylcobinamide kinase / adenosylcobinamide-phosphate guanylyltransferase: HEP81_05598.
6) New starting compound: Dimethylbenzimidazole => N1-(5-Phospho-alpha-D-ribosyl)-5,6-dimethylbenzimidazole. Nicotinate D-ribonucleotide + Dimethylbenzimidazole <=> Nicotinate + N1-(5-Phospho-alpha-D-ribosyl)-5,6-dimethylbenzimidazole + H+ (R04148, EC 2.4.2.21). Catalysed by nicotinate-nucleotide--dimethylbenzimidazole phosphoribosyltransferase: cobT_1 (HEP81_05596), cobT_2 (HEP81_06228).
7) N1-(5-Phospho-alpha-D-ribosyl)-5,6-dimethylbenzimidazole => alpha-Ribazole. N1-(5-Phospho-alpha-D-ribosyl)-5,6-dimethylbenzimidazole + H2O <=> alpha-Ribazole + Orthophosphate (R04594, EC 3.1.3.73). Catalysed by alpha-ribazole phosphatase: HEP81_00918; ribonuclease H / adenosylcobalamin/alpha-ribazole phosphatase: HEP81_05454.
8) Adenosine-GDP-cobinamide + alpha-Ribazole => Cobamide coenzyme. Cobamide coenzyme + GMP <=> Adenosine-GDP-cobinamide + alpha-Ribazole (R05223, EC 2.7.8.26). Catalysed by adenosylcobinamide-GDP ribazoletransferase: HEP81_05592.

## Heme biosynthesis, bacteria, glutamyl-tRNA => coproporphyrin III => heme (module M00926, complete in this genome)
1) L-Glutamyl-tRNA(Glu) => (S)-4-Amino-5-oxopentanoate. Reaction R04109 (HEP81_03466), as in step 2 of module M00121.
2) (S)-4-Amino-5-oxopentanoate => 5-Aminolevulinate. Reaction R02272 (HEP81_00327, hemL_2, HEP81_07114), as in step 3 of module M00121.
3) 5-Aminolevulinate => Porphobilinogen. Reaction R00036 (HEP81_03456), as in step 4 of module M00121.
4) Porphobilinogen => Hydroxymethylbilane. Reaction R00084 (HEP81_03465, hemC), as in step 5 of module M00121.
5) Hydroxymethylbilane => Uroporphyrinogen III. Reaction R03165 (HEP81_03464), as in step 6 of module M00121.
6) Uroporphyrinogen III => Coproporphyrinogen III. Reaction R03197 (hemE), as in step 7 of module M00121.
7) Coproporphyrinogen III => Coproporphyrin III. Coproporphyrinogen III + 3 Oxygen <=> Coproporphyrin III + 3 Hydrogen peroxide (R04178, EC 1.3.3.15). Catalysed by protoporphyrinogen/coproporphyrinogen III oxidase: HEP81_00464, hemY, hemG.
8) Coproporphyrin III => Fe-coproporphyrin III. Fe-coproporphyrin III + 2 H+ <=> Coproporphyrin III + Fe2+ (R11329, EC 4.99.1.9). Catalysed by protoporphyrin/coproporphyrin ferrochelatase: hemH.
9) Fe-coproporphyrin III => Heme. Fe-coproporphyrin III + 2 Hydrogen peroxide <=> Heme + 2 CO2 + 4 H2O (R11522, EC 1.3.98.5). Catalysed by hydrogen peroxide-dependent heme synthase: HEP81_01951.

## Siroheme biosynthesis, glutamyl-tRNA => siroheme (module M00846, complete in this genome)
1) L-Glutamyl-tRNA(Glu) => (S)-4-Amino-5-oxopentanoate. Reaction R04109 (HEP81_03466), as in step 2 of module M00121.
2) (S)-4-Amino-5-oxopentanoate => 5-Aminolevulinate. Reaction R02272 (HEP81_00327, hemL_2, HEP81_07114), as in step 3 of module M00121.
3) 5-Aminolevulinate => Porphobilinogen. Reaction R00036 (HEP81_03456), as in step 4 of module M00121.
4) Porphobilinogen => Hydroxymethylbilane. Reaction R00084 (HEP81_03465, hemC), as in step 5 of module M00121.
5) Hydroxymethylbilane => Uroporphyrinogen III. Reaction R03165 (HEP81_03464), as in step 6 of module M00121.
6) Uroporphyrinogen III => Precorrin 2. 2 S-Adenosyl-L-methionine + Uroporphyrinogen III <=> 2 S-Adenosyl-L-homocysteine + Precorrin 2 (R03194, EC 2.1.1.107). Catalysed by uroporphyrin-III C-methyltransferase / precorrin-2 dehydrogenase / sirohydrochlorin ferrochelatase: cobA (HEP81_06229); uroporphyrinogen III methyltransferase / synthase: HEP81_03464.
7) Precorrin 2 => Sirohydrochlorin. Precorrin 2 + NAD+ <=> Sirohydrochlorin + NADH + H+ (R03947, EC 1.3.1.76). Catalysed by uroporphyrin-III C-methyltransferase / precorrin-2 dehydrogenase / sirohydrochlorin ferrochelatase: cobA.
8) Sirohydrochlorin => Siroheme. Siroheme + 2 H+ <=> Fe2+ + Sirohydrochlorin (R02864, EC 4.99.1.4). Catalysed by uroporphyrin-III C-methyltransferase / precorrin-2 dehydrogenase / sirohydrochlorin ferrochelatase: cobA.

## Menaquinone biosynthesis, futalosine pathway (module M00930, complete in this genome)
1) Chorismate => 3-[(1-Carboxyvinyl)oxy]benzoate. Chorismate <=> 3-[(1-Carboxyvinyl)oxy]benzoate + H2O (R10666, EC 4.2.1.151). Catalysed by chorismate dehydratase: mqnA (HEP81_03371).
2) 3-[(1-Carboxyvinyl)oxy]benzoate => 6-Amino-6-deoxyfutalosine. S-Adenosyl-L-methionine + 3-[(1-Carboxyvinyl)oxy]benzoate + H2O <=> 6-Amino-6-deoxyfutalosine + L-Methionine + HCO3- (R10667, EC 2.5.1.120). Catalysed by aminodeoxyfutalosine synthase: mqnE (HEP81_03391).
3) 6-Amino-6-deoxyfutalosine => Futalosine. 6-Amino-6-deoxyfutalosine + H2O <=> Futalosine + Ammonia (R10695, EC 3.5.4.40). Catalysed by aminodeoxyfutalosine deaminase: HEP81_02386.
4) Futalosine => Dehypoxanthine futalosine. Futalosine + H2O <=> Dehypoxanthine futalosine + Hypoxanthine (R08587, EC 3.2.2.26). Catalysed by futalosine hydrolase: HEP81_04274.
5) Dehypoxanthine futalosine => Cyclic dehypoxanthine futalosine. Dehypoxanthine futalosine + S-Adenosyl-L-methionine <=> Cyclic dehypoxanthine futalosine + 5'-Deoxyadenosine + L-Methionine (R08588, EC 1.21.98.1). Catalysed by cyclic dehypoxanthinyl futalosine synthase: mqnC (HEP81_03367).
6) Cyclic dehypoxanthine futalosine => 1,4-Dihydroxy-6-naphthoate. Cyclic dehypoxanthine futalosine <=> 1,4-Dihydroxy-6-naphthoate + Glycerone (R08589, EC 4.1.99.29). Catalysed by 5,8-dihydroxy-2-naphthoate synthase: HEP81_04273.

## Pyrimidine ribonucleotide biosynthesis, UMP => UDP/UTP,CDP/CTP (module M00052, complete in this genome)
1) UMP <=> UDP. ATP + UMP <=> ADP + UDP (R00158, EC 2.7.4.22). Catalysed by uridylate kinase: HEP81_02415.
2) UDP <=> UTP. ATP + UDP <=> ADP + UTP (R00156, EC 2.7.4.6). Catalysed by nucleoside-diphosphate kinase: HEP81_05173.
3) UTP => CTP. ATP + UTP + Ammonia <=> ADP + Orthophosphate + CTP (R00571, EC 6.3.4.2). Catalysed by CTP synthase: HEP81_06001. Alternatively: ATP + UTP + L-Glutamine + H2O <=> ADP + Orthophosphate + CTP + L-Glutamate (R00573, EC 6.3.4.2). Catalysed by CTP synthase: HEP81_06001.
4) CTP <=> CDP. ATP + CDP <=> ADP + CTP (R00570, EC 2.7.4.6). Catalysed by nucleoside-diphosphate kinase: HEP81_05173.

## NAD biosynthesis, aspartate => quinolinate => NAD (module M00115, complete in this genome)
1) L-Aspartate => Iminoaspartate. L-Aspartate + Oxygen <=> Iminoaspartate + Hydrogen peroxide (R00481, EC 1.4.3.16). Catalysed by L-aspartate oxidase: HEP81_03523.
2) Iminoaspartate => Quinolinate. Quinolinate + 2 H2O + Orthophosphate <=> Iminoaspartate + Glycerone phosphate (R04292, EC 2.5.1.72). Catalysed by quinolinate synthase: nadA (HEP81_05608).
3) Quinolinate => Nicotinate D-ribonucleotide. Nicotinate D-ribonucleotide + Diphosphate + CO2 <=> Quinolinate + 5-Phospho-alpha-D-ribose 1-diphosphate (R03348, EC 2.4.2.19). Catalysed by nicotinate-nucleotide pyrophosphorylase (carboxylating): HEP81_03522.
4) Nicotinate D-ribonucleotide => Deamino-NAD+. ATP + Nicotinate D-ribonucleotide <=> Diphosphate + Deamino-NAD+ (R03005, EC 2.7.7.18). Catalysed by nicotinate-nucleotide adenylyltransferase: HEP81_05202.
5) Deamino-NAD+ => NAD+. ATP + Deamino-NAD+ + L-Glutamine + H2O <=> AMP + Diphosphate + NAD+ + L-Glutamate (R00257, EC 6.3.5.1). Catalysed by NAD+ synthase (glutamine-hydrolysing): HEP81_03653.

## Pantothenate biosynthesis, valine/L-aspartate => pantothenate (module M00119, complete in this genome)
1) L-Valine <=> 3-Methyl-2-oxobutanoic acid. L-Valine + 2-Oxoglutarate <=> 3-Methyl-2-oxobutanoic acid + L-Glutamate (R01214, EC 2.6.1.42). Catalysed by branched-chain amino acid aminotransferase: HEP81_01758, HEP81_02520, HEP81_06241.
2) 3-Methyl-2-oxobutanoic acid => 2-Dehydropantoate. 5,10-Methylenetetrahydrofolate + 3-Methyl-2-oxobutanoic acid + H2O <=> Tetrahydrofolate + 2-Dehydropantoate (R01226, EC 2.1.2.11). Catalysed by 3-methyl-2-oxobutanoate hydroxymethyltransferase: panB_1 (HEP81_01770), panB_2 (HEP81_05500).
3) 2-Dehydropantoate => (R)-Pantoate. (R)-Pantoate + NADP+ <=> 2-Dehydropantoate + NADPH + H+ (R02472, EC 1.1.1.169). Catalysed by 2-dehydropantoate 2-reductase: HEP81_01710, HEP81_01901.
4) New starting compound: L-Aspartate => beta-Alanine. L-Aspartate <=> beta-Alanine + CO2 (R00489, EC 4.1.1.11). Catalysed by aspartate 1-decarboxylase: HEP81_00912, panD (HEP81_03586).
5) (R)-Pantoate + beta-Alanine => Pantothenate. ATP + (R)-Pantoate + beta-Alanine <=> AMP + Diphosphate + Pantothenate (R02473, EC 6.3.2.1). Catalysed by pantoate--beta-alanine ligase: panC (HEP81_01775), HEP81_03524.

## Coenzyme A biosynthesis, pantothenate => CoA (module M00120, complete in this genome)
1) Pantothenate => D-4'-Phosphopantothenate. ATP + Pantothenate <=> ADP + D-4'-Phosphopantothenate (R03018, EC 2.7.1.33). Catalysed by type I pantothenate kinase: HEP81_03222; type III pantothenate kinase: HEP81_03521.
2) D-4'-Phosphopantothenate => (R)-4'-Phosphopantothenoyl-L-cysteine. CTP + D-4'-Phosphopantothenate + L-Cysteine <=> CMP + Diphosphate + (R)-4'-Phosphopantothenoyl-L-cysteine (R04231, EC 6.3.2.5). Catalysed by phosphopantothenoylcysteine decarboxylase / phosphopantothenate---cysteine ligase: coaBC (HEP81_06308).
3) (R)-4'-Phosphopantothenoyl-L-cysteine => Pantetheine 4'-phosphate. (R)-4'-Phosphopantothenoyl-L-cysteine <=> Pantetheine 4'-phosphate + CO2 (R03269, EC 4.1.1.36). Catalysed by phosphopantothenoylcysteine decarboxylase / phosphopantothenate---cysteine ligase: coaBC.
4) Pantetheine 4'-phosphate => Dephospho-CoA. ATP + Pantetheine 4'-phosphate <=> Diphosphate + Dephospho-CoA (R03035, EC 2.7.7.3). Catalysed by pantetheine-phosphate adenylyltransferase: coaD (HEP81_01982), HEP81_02460.
5) Dephospho-CoA => CoA. ATP + Dephospho-CoA <=> ADP + CoA (R00130, EC 2.7.1.24). Catalysed by dephospho-CoA kinase: HEP81_05792.

## Biotin biosynthesis, pimeloyl-ACP/CoA => biotin (module M00123, complete in this genome)
1) Pimeloyl-[acyl-carrier protein] => 8-Amino-7-oxononanoate. Pimeloyl-[acyl-carrier protein] + L-Alanine <=> 8-Amino-7-oxononanoate + Acyl-carrier protein + CO2 (R10124, EC 2.3.1.47). Catalysed by 8-amino-7-oxononanoate synthase: HEP81_06573.
2) New starting compound: Pimeloyl-CoA => 8-Amino-7-oxononanoate. Pimeloyl-CoA + L-Alanine <=> 8-Amino-7-oxononanoate + CoA + CO2 (R03210, EC 2.3.1.47). Catalysed by 8-amino-7-oxononanoate synthase: HEP81_06573.
3) 8-Amino-7-oxononanoate => 7,8-Diaminononanoate. S-Adenosyl-L-methionine + 8-Amino-7-oxononanoate <=> S-Adenosyl-4-methylthio-2-oxobutanoate + 7,8-Diaminononanoate (R03231, EC 2.6.1.62). Catalysed by adenosylmethionine---8-amino-7-oxononanoate aminotransferase: HEP81_06571.
4) 7,8-Diaminononanoate => Dethiobiotin. ATP + 7,8-Diaminononanoate + CO2 <=> ADP + Orthophosphate + Dethiobiotin (R03182, EC 6.3.3.3). Catalysed by dethiobiotin synthetase: bioD (HEP81_06570).
5) Dethiobiotin => Biotin. Dethiobiotin + Sulfur donor + 2 S-Adenosyl-L-methionine + 2 e- + 2 H+ <=> Biotin + 2 L-Methionine + 2 5'-Deoxyadenosine (R01078, EC 2.8.1.6). Catalysed by biotin synthase: HEP81_06572.

## Adenine ribonucleotide biosynthesis, IMP => ADP,ATP (module M00049, complete in this genome)
1) IMP => N6-(1,2-Dicarboxyethyl)-AMP. GTP + IMP + L-Aspartate <=> GDP + Orthophosphate + N6-(1,2-Dicarboxyethyl)-AMP (R01135, EC 6.3.4.4). Catalysed by adenylosuccinate synthase: HEP81_03670.
2) N6-(1,2-Dicarboxyethyl)-AMP => AMP. N6-(1,2-Dicarboxyethyl)-AMP <=> Fumarate + AMP (R01083, EC 4.3.2.2). Catalysed by adenylosuccinate lyase: HEP81_06519.
3) AMP => ADP. ATP + AMP <=> 2 ADP (R00127, EC 2.7.4.3). Catalysed by adenylate kinase: HEP81_03235.
4) ADP => ATP. ATP + NDP <=> ADP + Nucleoside triphosphate (R00331, EC 2.7.4.6). Catalysed by nucleoside-diphosphate kinase: HEP81_05173.

## Lipoic acid biosynthesis, plants and bacteria, octanoyl-ACP => dihydrolipoyl-E2/H (module M00881, complete in this genome)
1) Octanoyl-[acp] => [Lipoyl-carrier protein E2]-N6-octanoyl-L-lysine. Octanoyl-[acp] + Lipoyl-carrier protein E2 <=> [Lipoyl-carrier protein E2]-N6-octanoyl-L-lysine + Acyl-carrier protein (R12427, EC 2.3.1.181). Catalysed by lipoyl(octanoyl) transferase: lipB (HEP81_05579).
2) [Lipoyl-carrier protein E2]-N6-octanoyl-L-lysine => Enzyme N6-(dihydrolipoyl)lysine. [Lipoyl-carrier protein E2]-N6-octanoyl-L-lysine + [Fe-S] cluster scaffold protein carrying a [4Fe-4S]2+ cluster + 2 S-Adenosyl-L-methionine + 2 Reduced [2Fe-2S] ferredoxin + 8 H+ <=> Enzyme N6-(dihydrolipoyl)lysine + [Fe-S] cluster scaffold protein + 2 Hydrogen sulfide + 4 Fe2+ + 2 L-Methionine + 2 5'-Deoxyadenosine + 2 Oxidized [2Fe-2S] ferredoxin (R12423, EC 2.8.1.8). Catalysed by lipoyl synthase: lipA (HEP81_05578).
3) From the substrate of step 1: Octanoyl-[acp] => [Glycine cleavage system H]-N6-octanoyl-L-lysine. Octanoyl-[acp] + Glycine cleavage system H <=> [Glycine cleavage system H]-N6-octanoyl-L-lysine + Acyl-carrier protein (R12428, EC 2.3.1.181). Catalysed by lipoyl(octanoyl) transferase: lipB.
4) [Glycine cleavage system H]-N6-octanoyl-L-lysine => Dihydrolipoylprotein. [Glycine cleavage system H]-N6-octanoyl-L-lysine + [Fe-S] cluster scaffold protein carrying a [4Fe-4S]2+ cluster + 2 S-Adenosyl-L-methionine + 2 Reduced [2Fe-2S] ferredoxin + 8 H+ <=> Dihydrolipoylprotein + [Fe-S] cluster scaffold protein + 2 Hydrogen sulfide + 4 Fe2+ + 2 L-Methionine + 2 5'-Deoxyadenosine + 2 Oxidized [2Fe-2S] ferredoxin (R12424, EC 2.8.1.8). Catalysed by lipoyl synthase: lipA.

## Cobalamin biosynthesis, anaerobic, uroporphyrinogen III => sirohydrochlorin => cobyrinate a,c-diamide (module M00924, partly present)
1) Uroporphyrinogen III => Precorrin 2. Reaction R03194 (cobA, HEP81_03464), as in step 6 of module M00846.
2) Precorrin 2 => Sirohydrochlorin. Reaction R03947 (cobA), as in step 7 of module M00846.
3) Sirohydrochlorin => Cobalt-sirohydrochlorin. Sirohydrochlorin + Cobalt ion <=> Cobalt-sirohydrochlorin + 2 H+ (R05807, EC 4.99.1.3). Catalysed by sirohydrochlorin cobaltochelatase: HEP81_05909.
4) Cobalt-sirohydrochlorin => Cobalt-factor III. Cobalt-sirohydrochlorin + S-Adenosyl-L-methionine <=> Cobalt-factor III + S-Adenosyl-L-homocysteine (R05808, EC 2.1.1.151). Catalysed by precorrin-2/cobalt-factor-2 C20-methyltransferase: cobI (HEP81_05915).
5) Cobalt-factor III => Cobalt-precorrin 4. S-Adenosyl-L-methionine + Cobalt-factor III + Reduced acceptor <=> S-Adenosyl-L-homocysteine + Cobalt-precorrin 4 + Acceptor (R11580, EC 2.1.1.272). Catalysed by cobalt-precorrin 5A hydrolase / cobalt-factor III methyltransferase / precorrin-3B C17-methyltransferase: cobJ (HEP81_05911).
6) Cobalt-precorrin 4 => Cobalt-precorrin 5A. Cobalt-precorrin 4 + S-Adenosyl-L-methionine <=> Cobalt-precorrin 5A + S-Adenosyl-L-homocysteine (R05810, EC 2.1.1.271). Catalysed by precorrin-4/cobalt-precorrin-4 C11-methyltransferase: HEP81_05913.
7) Cobalt-precorrin 5A => Cobalt-precorrin 5B. Cobalt-precorrin 5A + H2O <=> Cobalt-precorrin 5B + Acetaldehyde (R07772, EC 3.7.1.12). Catalysed by cobalt-precorrin 5A hydrolase / cobalt-factor III methyltransferase / precorrin-3B C17-methyltransferase: cobJ.
8) Cobalt-precorrin 5B => Cobalt-precorrin 6. Reaction R07773. No gene is listed for this step.
9) Cobalt-precorrin 6 => Cobalt-dihydro-precorrin 6. Cobalt-precorrin 6 + NADH + H+ <=> Cobalt-dihydro-precorrin 6 + NAD+ (R05812, EC 1.3.1.106). Catalysed by precorrin-6A/cobalt-precorrin-6A reductase: HEP81_01097.
10) Cobalt-dihydro-precorrin 6 => Cobalt-precorrin 7. Cobalt-dihydro-precorrin 6 + S-Adenosyl-L-methionine <=> Cobalt-precorrin 7 + S-Adenosyl-L-homocysteine + CO2 (R07774, EC 2.1.1.196). Catalysed by precorrin-6B C5,15-methyltransferase / cobalt-precorrin-6B C5,C15-methyltransferase: HEP81_05912, cbiE (HEP81_06227).
11) Cobalt-precorrin 7 => Cobalt-precorrin 8. Cobalt-precorrin 7 + S-Adenosyl-L-methionine <=> Cobalt-precorrin 8 + S-Adenosyl-L-homocysteine (R07775, EC 2.1.1.289). Catalysed by precorrin-6B C5,15-methyltransferase / cobalt-precorrin-6B C5,C15-methyltransferase: HEP81_05912, cbiE.
12) Cobalt-precorrin 8 <=> Cobyrinate (R05814, EC 5.4.99.60). Catalysed by precorrin-8X/cobalt-precorrin-8 methylmutase: HEP81_05442, HEP81_05910.
13) Cobyrinate => Cob(II)yrinate a,c diamide. Cobyrinate + 2 L-Glutamine + 2 ATP + 2 H2O <=> Cob(II)yrinate a,c diamide + 2 L-Glutamate + 2 ADP + 2 Orthophosphate (R05815, EC 6.3.5.11). Catalysed by cobyrinic acid a,c-diamide synthase: HEP81_05916.

## Cobalamin biosynthesis, aerobic, uroporphyrinogen III => precorrin 2 => cobyrinate a,c-diamide (module M00925, partly present)
1) Uroporphyrinogen III => Precorrin 2. Reaction R03194 (cobA, HEP81_03464), as in step 6 of module M00846.
2) Precorrin 2 => Precorrin 3A. S-Adenosyl-L-methionine + Precorrin 2 <=> S-Adenosyl-L-homocysteine + Precorrin 3A + H+ (R03948, EC 2.1.1.130). Catalysed by precorrin-2/cobalt-factor-2 C20-methyltransferase: cobI.
3) Precorrin 3A => Precorrin 3B. Reaction R05217. No gene is listed for this step.
4) Precorrin 3B => Precorrin 4. S-Adenosyl-L-methionine + Precorrin 3B <=> S-Adenosyl-L-homocysteine + Precorrin 4 (R05180, EC 2.1.1.131). Catalysed by cobalt-precorrin 5A hydrolase / cobalt-factor III methyltransferase / precorrin-3B C17-methyltransferase: cobJ.
5) Precorrin 4 => Precorrin 5. S-Adenosyl-L-methionine + Precorrin 4 <=> S-Adenosyl-L-homocysteine + Precorrin 5 (R05181, EC 2.1.1.133). Catalysed by precorrin-4/cobalt-precorrin-4 C11-methyltransferase: HEP81_05913.
6) Precorrin 5 => Precorrin 6X. Precorrin 6X + Acetate + S-Adenosyl-L-homocysteine <=> Precorrin 5 + S-Adenosyl-L-methionine + H2O (R05219, EC 2.1.1.152). Catalysed by precorrin-6A synthase: HEP81_01096.
7) Precorrin 6X => Precorrin 6Y. Precorrin 6Y + NADP+ <=> Precorrin 6X + NADPH + H+ (R05150, EC 1.3.1.54). Catalysed by precorrin-6A/cobalt-precorrin-6A reductase: HEP81_01097.
8) Precorrin 6Y => Precorrin 8X. 2 S-Adenosyl-L-methionine + Precorrin 6Y <=> 2 S-Adenosyl-L-homocysteine + Precorrin 8X + CO2 (R05149, EC 2.1.1.132). Catalysed by precorrin-6B C5,15-methyltransferase / cobalt-precorrin-6B C5,C15-methyltransferase: HEP81_05912, cbiE.
9) Precorrin 8X <=> Hydrogenobyrinate (R05177, EC 5.4.99.61). Catalysed by precorrin-8X/cobalt-precorrin-8 methylmutase: HEP81_05442, HEP81_05910.
10) Hydrogenobyrinate => Hydrogenobyrinate a,c diamide. Hydrogenobyrinate + 2 L-Glutamine + 2 ATP + 2 H2O <=> Hydrogenobyrinate a,c diamide + 2 Orthophosphate + 2 L-Glutamate + 2 ADP (R05224, EC 6.3.5.9). Catalysed by cobyrinic acid a,c-diamide synthase: HEP81_05916.
11) Hydrogenobyrinate a,c diamide => Cob(II)yrinate a,c diamide. Hydrogenobyrinate a,c diamide + Cobalt ion + ATP + H2O <=> Cob(II)yrinate a,c diamide + Orthophosphate + ADP + H+ (R05227, EC 6.6.1.2). Catalysed by cobaltochelatase CobN: cobN (HEP81_05919).

## Riboflavin biosynthesis, plants and bacteria, GTP => riboflavin/FMN/FAD (module M00125, partly present)
1) GTP => 2,5-Diamino-6-(5-phospho-D-ribosylamino)pyrimidin-4(3H)-one. GTP + 4 H2O <=> Formate + 2,5-Diamino-6-(5-phospho-D-ribosylamino)pyrimidin-4(3H)-one + 2 Orthophosphate (R00425, EC 3.5.4.25). Catalysed by 3,4-dihydroxy 2-butanone 4-phosphate synthase / GTP cyclohydrolase II: HEP81_06347.
2) 2,5-Diamino-6-(5-phospho-D-ribosylamino)pyrimidin-4(3H)-one => 5-Amino-6-(5'-phosphoribosylamino)uracil. Reaction R03459. No gene is listed for this step.
